One subsystem of Lactobacillus fermentum strain NCDC 400 (Tjmoutinho/Lactobacillus), a genome-scale metabolic model of Limosilactobacillus fermentum: 5 reactions and 5 genes.
The model file names no subsystems; reactions are grouped by the subsystem or pathway that their identifiers have in BiGG, VMH, KEGG or MetaCyc, so a group may be only a fragment of its pathway.

1. ATP:D-glyceraldehyde 3-phosphotransferase, EC 2.7.1.28
   ATP + D-Glyceraldehyde <-> ADP + H+ + Glyceraldehyde3-phosphate  (cytosol)
   Genes: 1613_._168_._peg_._1622

2. D-sorbitol-6-phosphate:NAD 2-oxidoreductase, EC 1.1.1.140
   NAD + Sorbitol 6-phosphate <-> NADH + H+ + D-fructose-6-phosphate  (cytosol)
   Genes: 1613_._168_._peg_._1327 or 1613_._168_._peg_._1327

3. ATP:D-fructose 1-phosphotransferase, EC 2.7.1.3
   ATP + D-Fructose <-> ADP + H+ + D-fructose-1-phosphate  (cytosol)
   Genes: 1613_._168_._peg_._1308

4. ATP:D-fructose-1-phosphate 6-phosphotransferase, EC 2.7.1.56
   ATP + D-fructose-1-phosphate <-> ADP + H+ + D-fructose-1,6-bisphosphate  (cytosol)
   Genes: 1613_._168_._peg_._345

5. L-Rhamnulose-1-phosphate lactaldehyde-lyase, EC 4.1.2.19
   L-Rhamnulose 1-phosphate <-> Glycerone-phosphate + L-Lactaldehyde  (cytosol)
   Genes: 1613_._168_._peg_._1525

Subsystem: Fructose and mannose metabolism